One subsystem of AGORA2 Corynebacterium kroppenstedtii DSM 44385, a genome-scale metabolic model of Corynebacterium kroppenstedtii DSM 44385, version 2.01: 94 reactions and 10 genes.

- 3-Oxodecanoyl-[acyl-carrier protein] + H+ + NADPH <-> (R)-3-Hydroxydecanoyl-[acyl-carrier protein] + NADP+ in the cytosol. 3-oxoacyl-[acyl-carrier-protein] reductase (n-C10:0) (EC 1.1.1.100), encoded by g.2752.peg.10 or g.2752.peg.527.
- 10-methyl-3-oxo-undecanoyl-ACP + H+ + NADPH <-> 10-methyl-3-hydroxy-undecanoyl-ACP + NADP+ in the cytosol. 10-methyl-3-oxo-undecanoyl-ACPNADP+ oxidoreductase (EC 1.1.1.100), encoded by g.2752.peg.10 or g.2752.peg.527.
- 3-Oxododecanoyl-[acyl-carrier protein] + H+ + NADPH <-> (R)-3-Hydroxydodecanoyl-[acyl-carrier protein] + NADP+ in the cytosol. 3-oxoacyl-[acyl-carrier-protein] reductase (n-C12:0) (EC 1.1.1.100), encoded by g.2752.peg.10 or g.2752.peg.527.
- 12-methyl-3-oxo-tridecanoyl-ACP + H+ + NADPH <-> 12-methyl-3-hydroxy-tridecanoyl-ACP + NADP+ in the cytosol. 12-methyl-3-oxo-tridecanoyl-ACPNADP+ oxidoreductase (EC 1.1.1.100), encoded by g.2752.peg.527 or g.2752.peg.10.
- 3-Oxotetradecanoyl-[acyl-carrier protein] + H+ + NADPH <-> (R)-3-Hydroxytetradecanoyl-[acyl-carrier protein] + NADP+ in the cytosol. 3-oxoacyl-[acyl-carrier-protein] reductase (n-C14:0) (EC 1.1.1.100), encoded by g.2752.peg.10 or g.2752.peg.527.
- 14-methyl-3-oxo-pentadecanoyl-ACP + H+ + NADPH <-> 14-methyl-3-hydroxy-pentadecanoyl-ACP + NADP+ in the cytosol. 14-methyl-3-oxo-pentadecanoyl-ACPNADP+ oxidoreductase (EC 1.1.1.100), encoded by g.2752.peg.10 or g.2752.peg.527.
- 3-Oxohexadecanoyl-[acyl-carrier protein] + H+ + NADPH <-> R-3-hydroxypalmitoyl-[acyl-carrier protein] + NADP+ in the cytosol. 3-oxoacyl-[acyl-carrier-protein] reductase (n-C16:0) (EC 1.1.1.100), encoded by g.2752.peg.10 or g.2752.peg.527.
- 3-Oxooctadecanoyl-[acyl-carrier protein] + H+ + NADPH <-> (R)-3-Hydroxyoctadecanoyl-[acyl-carrier protein] + NADP+ in the cytosol. 3-oxoacyl-[acyl-carrier-protein] reductase (n-C18:0) (EC 1.1.1.100), encoded by g.2752.peg.10 or g.2752.peg.527.
- Acetoacetyl-ACP + H+ + NADPH <-> (3R)-3-Hydroxyacyl-[acyl-carrier protein] + NADP+ in the cytosol. 3-oxoacyl-[acyl-carrier-protein] reductase (n-C4:0) (EC 1.1.1.100), encoded by g.2752.peg.527 or g.2752.peg.10.
- 4-methyl-3-oxo-pentanoyl-ACP + H+ + NADPH <-> 4-methyl-3-hydroxy-pentanoyl-ACP + NADP+ in the cytosol. 4-methyl-3-oxo-pentanoyl-ACPNADP+ oxidoreductase (EC 1.1.1.100), encoded by g.2752.peg.10 or g.2752.peg.527.
- 3-Oxohexanoyl-[acyl-carrier protein] + H+ + NADPH <-> (R)-3-Hydroxyhexanoyl-[acyl-carrier protein] + NADP+ in the cytosol. 3-oxoacyl-[acyl-carrier-protein] reductase (n-C6:0) (EC 1.1.1.100), encoded by g.2752.peg.10 or g.2752.peg.527.
- 6-methyl-3-oxo-heptanoyl-ACP + H+ + NADPH <-> 6-methyl-3-hydroxy-heptanoyl-ACP + NADP+ in the cytosol. 6-methyl-3-oxo-heptanoyl-ACPNADP+ oxidoreductase (EC 1.1.1.100), encoded by g.2752.peg.527 or g.2752.peg.10.
- 3-Oxooctanoyl-[acyl-carrier protein] + H+ + NADPH <-> (R)-3-Hydroxyoctanoyl-[acyl-carrier protein] + NADP+ in the cytosol. 3-oxoacyl-[acyl-carrier-protein] reductase (n-C8:0) (EC 1.1.1.100), encoded by g.2752.peg.10 or g.2752.peg.527.
- 8-methyl-3-oxo-nonanoyl-ACP + H+ + NADPH <-> 8-methyl-3-hydroxy-nonanoyl-ACP + NADP+ in the cytosol. 8-methyl-3-oxo-nonanoyl-ACPNADP+ oxidoreductase (EC 1.1.1.100), encoded by g.2752.peg.527 or g.2752.peg.10.
- cis-dec-3-enoyl-[acyl-carrier protein] (n-C10:1) + H+ + Malonyl-[acyl-carrier protein] -> 3-oxo-cis-dodec-5-enoyl-[acyl-carrier protein] + acyl carrier protein + CO2 in the cytosol. 3-oxoacyl-[acyl-carrier-protein] synthase (n-C12:1) (EC 2.3.1.41), no gene assigned.
- cis-dodec-5-enoyl-[acyl-carrier protein] (n-C12:1) + H+ + Malonyl-[acyl-carrier protein] -> 3-oxo-cis-myristol-7-eoyl-[acyl-carrier protein] + acyl carrier protein + CO2 in the cytosol. 3-oxoacyl-[acyl-carrier-protein] synthase (n-C14:1) (EC 2.3.1.41), no gene assigned.
- H+ + Malonyl-[acyl-carrier protein] + cis-tetradec-7-enoyl-[acyl-carrier protein] (n-C14:1) -> 3-oxo-cis-palm-9-eoyl-[acyl-carrier protein] + acyl carrier protein + CO2 in the cytosol. 3-oxoacyl-[acyl-carrier-protein] synthase (n-C16:1) (EC 2.3.1.41), no gene assigned.
- H+ + cis-hexadec-9-enoyl-[acyl-carrier protein] (n-C16:1) + Malonyl-[acyl-carrier protein] -> 3-oxo-cis-vacc-11-enoyl-[acyl-carrier protein] + acyl carrier protein + CO2 in the cytosol. 3-oxoacyl-[acyl-carrier-protein] synthase (n-C18:1) (EC 2.3.1.41), no gene assigned.
- 3-methylbutanoyl-ACP,isovaleryl-ACP + H+ + Malonyl-[acyl-carrier protein] -> 5-methyl-3-oxo-hexanoyl-ACP + acyl carrier protein + CO2 in the cytosol. 3-methylbutanoyl-ACPmalonyl-[acyl-carrier-protein] C-acyltransferase (decarboxylating) (EC 2.3.1.41), no gene assigned.
- 5-methyl-3-oxo-hexanoyl-ACP + H+ + NADPH <-> 5-methyl-3-hydroxy-hexanoyl-ACP + NADP+ in the cytosol. 5-methyl-3-oxo-hexanoyl-ACPNADP+ oxidoreductase (EC 1.1.1.100), encoded by g.2752.peg.10 or g.2752.peg.527.
- 5-methyl-3-hydroxy-hexanoyl-ACP -> 5-methyl-trans-hex-2-enoyl-ACP + H2O in the cytosol. 5-methyl-3-hydroxy-hexanoyl-ACP hydro-lyase (EC 4.2.1.59), no gene assigned.
- 5-methyl-trans-hex-2-enoyl-ACP + H+ + NADPH -> 5-methyl-hexanoyl-ACP + NADP+ in the cytosol. 5mthex2eACP[c][e]:nad[c]P+ oxidoreductase (A-specific) (EC 1.3.1.10), no gene assigned.
- 5-methyl-hexanoyl-ACP + H+ + Malonyl-[acyl-carrier protein] -> 7-methyl-3-oxo-octanoyl-ACP + acyl carrier protein + CO2 in the cytosol. 5-methyl-hexanoyl-ACPmalonyl-[acyl-carrier-protein] C-acyltransferase (decarboxylating) (EC 2.3.1.41), no gene assigned.
- 7-methyl-3-oxo-octanoyl-ACP + H+ + NADPH <-> 7-methyl-3-hydroxy-octanoyl-ACP + NADP+ in the cytosol. 7-methyl-3-oxo-octanoyl-ACPNADP+ oxidoreductase (EC 1.1.1.100), encoded by g.2752.peg.10 or g.2752.peg.527.
- 7-methyl-3-hydroxy-octanoyl-ACP -> 7-methyl-trans-oct-2-enoyl-ACP + H2O in the cytosol. 7-methyl-3-hydroxy-octanoyl-ACP hydro-lyase (EC 4.2.1.59), no gene assigned.
- 7-methyl-trans-oct-2-enoyl-ACP + H+ + NADPH -> 7-methyl-octanoyl-ACP + NADP+ in the cytosol. 7mtoct2eACP[c][e]:nad[c]P+ oxidoreductase (A-specific) (EC 1.3.1.10), no gene assigned.
- 7-methyl-octanoyl-ACP + H+ + Malonyl-[acyl-carrier protein] -> 9-methyl-3-oxo-decanoyl-ACP + acyl carrier protein + CO2 in the cytosol. 7-methyl-octanoyl-ACPmalonyl-[acyl-carrier-protein] C-acyltransferase (decarboxylating) (EC 2.3.1.41), no gene assigned.
- 9-methyl-3-oxo-decanoyl-ACP + H+ + NADPH <-> 9-methyl-3-hydroxy-decanoyl-ACP + NADP+ in the cytosol. 9-methyl-3-oxo-decanoyl-ACPNADP+ oxidoreductase (EC 1.1.1.100), encoded by g.2752.peg.10 or g.2752.peg.527.
- 9-methyl-3-hydroxy-decanoyl-ACP -> 9-methyl-trans-dec-2-enoyl-ACP + H2O in the cytosol. 9-methyl-3-hydroxy-decanoyl-ACP hydro-lyase (EC 4.2.1.59), no gene assigned.
- 9-methyl-trans-dec-2-enoyl-ACP + H+ + NADPH -> 9-methyl-decanoyl-ACP + NADP+ in the cytosol. 9mtdec2eACP[c][e]:nad[c]P+ oxidoreductase (A-specific (EC 1.3.1.10), no gene assigned.
- 9-methyl-decanoyl-ACP + H+ + Malonyl-[acyl-carrier protein] -> 11-methyl-3-oxo-dodecanoyl-ACP + acyl carrier protein + CO2 in the cytosol. 9-methyl-decanoyl-ACPmalonyl-[acyl-carrier-protein] C-acyltransferase (decarboxylating) (EC 2.3.1.41), no gene assigned.
- 11-methyl-3-oxo-dodecanoyl-ACP + H+ + NADPH <-> 11-methyl-3-hydroxy-dodecanoyl-ACP + NADP+ in the cytosol. 11-methyl-3-oxo-dodecanoyl-ACPNADP+ oxidoreductase (EC 1.1.1.100), encoded by g.2752.peg.527 or g.2752.peg.10.
- 11-methyl-3-hydroxy-dodecanoyl-ACP -> 11-methyl-trans-dodec-2-enoyl-ACP + H2O in the cytosol. 11-methyl-3-hydroxy-dodecanoyl-ACP hydro-lyase (EC 4.2.1.59), no gene assigned.
- 11-methyl-trans-dodec-2-enoyl-ACP + H+ + NADPH -> 11-methyl-dodecanoyl-ACP + NADP+ in the cytosol. 11mtddec2eACP[c][e]:nad[c]P+ oxidoreductase (A-specific) (EC 1.3.1.10), no gene assigned.
- 11-methyl-dodecanoyl-ACP + H+ + Malonyl-[acyl-carrier protein] -> 13-methyl-3-oxo-tetra-decanoyl-ACP + acyl carrier protein + CO2 in the cytosol. 11-methyl-dodecanoyl-ACPmalonyl-[acyl-carrier-protein] C-acyltransferase (decarboxylating) (EC 2.3.1.41), no gene assigned.
- 13-methyl-3-oxo-tetra-decanoyl-ACP + H+ + NADPH <-> 13-methyl-3-hydroxy-tetra-decanoyl-ACP + NADP+ in the cytosol. 13-methyl-3-oxo-tetra-decanoyl-ACPNADP+ oxidoreductase (EC 1.1.1.100), encoded by g.2752.peg.527 or g.2752.peg.10.
- 13-methyl-3-hydroxy-tetra-decanoyl-ACP -> 13-methyl-trans-tetra-dec-2-enoyl-ACP + H2O in the cytosol. 13-methyl-3-hydroxy-tetra-decanoyl-ACP hydro-lyase (EC 4.2.1.59), no gene assigned.
- 13-methyl-trans-tetra-dec-2-enoyl-ACP + H+ + NADPH -> 13-methyl-tetra-decanoyl-ACP + NADP+ in the cytosol. 13mtmrs2eACP[c][e]:nad[c]P+ oxidoreductase (A-specific) (EC 1.3.1.10), no gene assigned.
- 13-methyl-tetra-decanoyl-ACP + H+ + Malonyl-[acyl-carrier protein] -> 15-methyl-3-oxo-hexa-decanoyl-ACP + acyl carrier protein + CO2 in the cytosol. 13-methyl-tetra-decanoyl-ACPmalonyl-[acyl-carrier-protein] C-acyltransferase (decarboxylating) (EC 2.3.1.41), no gene assigned.
- 15-methyl-3-oxo-hexa-decanoyl-ACP + H+ + NADPH <-> 15-methyl-3-hydroxy-hexa-decanoyl-ACP + NADP+ in the cytosol. 15-methyl-3-oxo-hexa-decanoyl-ACPNADP+ oxidoreductase (EC 1.1.1.100), encoded by g.2752.peg.10 or g.2752.peg.527.
- 15-methyl-3-hydroxy-hexa-decanoyl-ACP -> 15-methyl-trans-hexa-dec-2-enoyl-ACP + H2O in the cytosol. 15-methyl-3-hydroxy-hexa-decanoyl-ACP hydro-lyase (EC 4.2.1.59), no gene assigned.
- 15-methyl-trans-hexa-dec-2-enoyl-ACP + H+ + NADPH -> 15-methyl-hexa-decanoyl-ACP + NADP+ in the cytosol. 15mtpalm2eACP[c][e]:nad[c]P+ oxidoreductase (A-specific) (EC 1.3.1.10), no gene assigned.
- 2-methylbutanoyl-ACP,2-methylbutyryl-ACP + H+ + Malonyl-[acyl-carrier protein] -> 4-methyl-3-oxo-hexanoyl-ACP + acyl carrier protein + CO2 in the cytosol. 4-methyl-3-oxo-hexanoyl-ACPmalonyl-[acyl-carrier-protein] C-acyltransferase (decarboxylating) (EC 2.3.1.41), no gene assigned.
- 4-methyl-3-oxo-hexanoyl-ACP + H+ + NADPH <-> 4-methyl-3-hydroxy-hexanoyl-ACP + NADP+ in the cytosol. 4-methyl-3-oxo-hexanoyl-ACPNADP+ oxidoreductase (EC 1.1.1.100), encoded by g.2752.peg.10 or g.2752.peg.527.
- 4-methyl-3-hydroxy-hexanoyl-ACP -> 4-methyl-trans-hex-2-enoyl-ACP + H2O in the cytosol. 4-methyl-3-hydroxy-hexanoyl-ACP hydro-lyase (EC 4.2.1.59), no gene assigned.
- 4-methyl-trans-hex-2-enoyl-ACP + H+ + NADPH -> 4-methyl-hexanoyl-ACP + NADP+ in the cytosol. 4mthex2eACP[c][e]:nad[c]P+ oxidoreductase (A-specific) (EC 1.3.1.10), no gene assigned.
- 4-methyl-hexanoyl-ACP + H+ + Malonyl-[acyl-carrier protein] -> 6-methyl-3-oxo-octanoyl-ACP + acyl carrier protein + CO2 in the cytosol. 4-methyl-hexanoyl-ACPmalonyl-[acyl-carrier-protein] C-acyltransferase (decarboxylating) (EC 2.3.1.41), no gene assigned.
- 6-methyl-3-oxo-octanoyl-ACP + H+ + NADPH <-> 6-methyl-3-hydroxy-octanoyl-ACP + NADP+ in the cytosol. 6-methyl-3-oxo-octanoyl-ACPNADP+ oxidoreductase (EC 1.1.1.100), encoded by g.2752.peg.527 or g.2752.peg.10.
- 6-methyl-3-hydroxy-octanoyl-ACP -> 6-methyl-trans-oct-2-enoyl-ACP + H2O in the cytosol. 6-methyl-3-hydroxy-octanoyl-ACP hydro-lyase (EC 4.2.1.59), no gene assigned.
- 6-methyl-trans-oct-2-enoyl-ACP + H+ + NADPH -> 6-methyl-octanoyl-ACP + NADP+ in the cytosol. 6mtoct2eACP[c][e]:nad[c]P+ oxidoreductase (A-specific) (EC 1.3.1.10), no gene assigned.
- 6-methyl-octanoyl-ACP + H+ + Malonyl-[acyl-carrier protein] -> 8-methyl-3-oxo-decanoyl-ACP + acyl carrier protein + CO2 in the cytosol. 6-methyl-octanoyl-ACPmalonyl-[acyl-carrier-protein] C-acyltransferase (decarboxylating) (EC 2.3.1.41), no gene assigned.
- 8-methyl-3-oxo-decanoyl-ACP + H+ + NADPH <-> 8-methyl-3-hydroxy-decanoyl-ACP + NADP+ in the cytosol. 8-methyl-3-oxo-decanoyl-ACPNADP+ oxidoreductase (EC 1.1.1.100), encoded by g.2752.peg.527 or g.2752.peg.10.
- 8-methyl-3-hydroxy-decanoyl-ACP -> 8-methyl-trans-dec-2-enoyl-ACP + H2O in the cytosol. 8-methyl-3-hydroxy-decanoyl-ACP hydro-lyase (EC 4.2.1.59), no gene assigned.
- 8-methyl-trans-dec-2-enoyl-ACP + H+ + NADPH -> 8-methyl-decanoyl-ACP + NADP+ in the cytosol. 8mtdec2eACP[c][e]:nad[c]P+ oxidoreductase (A-specific) (EC 1.3.1.10), no gene assigned.
- 8-methyl-decanoyl-ACP + H+ + Malonyl-[acyl-carrier protein] -> 10-methyl-3-oxo-dodecanoyl-ACP + acyl carrier protein + CO2 in the cytosol. 8-methyl-decanoyl-ACPmalonyl-[acyl-carrier-protein] C-acyltransferase (decarboxylating) (EC 2.3.1.41), no gene assigned.
- 10-methyl-3-oxo-dodecanoyl-ACP + H+ + NADPH <-> 10-methyl-3-hydroxy-dodecanoyl-ACP + NADP+ in the cytosol. 10-methyl-3-oxo-dodecanoyl-ACPNADP+ oxidoreductase (EC 1.1.1.100), encoded by g.2752.peg.527 or g.2752.peg.10.
- 10-methyl-3-hydroxy-dodecanoyl-ACP -> 10-methyl-trans-dodec-2-enoyl-ACP + H2O in the cytosol. 10-methyl-3-hydroxy-dodecanoyl-ACP hydro-lyase (EC 4.2.1.59), no gene assigned.
- 10-methyl-trans-dodec-2-enoyl-ACP + H+ + NADPH -> 10-methyl-dodecanoyl-ACP + NADP+ in the cytosol. 10mtddec2eACP[c][e]:nad[c]P+ oxidoreductase (A-specific) (EC 1.3.1.10), no gene assigned.
- 10-methyl-dodecanoyl-ACP + H+ + Malonyl-[acyl-carrier protein] -> 12-methyl-3-oxo-tetra-decanoyl-ACP + acyl carrier protein + CO2 in the cytosol. 10-methyl-dodecanoyl-ACPmalonyl-[acyl-carrier-protein] C-acyltransferase (decarboxylating) (EC 2.3.1.41), no gene assigned.
- 12-methyl-3-oxo-tetra-decanoyl-ACP + H+ + NADPH <-> 12-methyl-3-hydroxy-tetra-decanoyl-ACP + NADP+ in the cytosol. 12-methyl-3-oxo-tetra-decanoyl-ACPNADP+ oxidoreductase (EC 1.1.1.100), encoded by g.2752.peg.527 or g.2752.peg.10.
- 12-methyl-3-hydroxy-tetra-decanoyl-ACP -> 12-methyl-trans-tetra-dec-2-enoyl-ACP + H2O in the cytosol. 12-methyl-3-hydroxy-tetra-decanoyl-ACP hydro-lyase (EC 4.2.1.59), no gene assigned.
- 12-methyl-trans-tetra-dec-2-enoyl-ACP + H+ + NADPH -> 12-methyl-tetra-decanoyl-ACP + NADP+ in the cytosol. 12mtmrs2eACP[c][e]:nad[c]P+ oxidoreductase (A-specific) (EC 1.3.1.10), no gene assigned.
- 12-methyl-tetra-decanoyl-ACP + H+ + Malonyl-[acyl-carrier protein] -> 14-methyl-3-oxo-hexa-decanoyl-ACP + acyl carrier protein + CO2 in the cytosol. 12-methyl-tetra-decanoyl-ACPmalonyl-[acyl-carrier-protein] C-acyltransferase (decarboxylating) (EC 2.3.1.41), no gene assigned.
- 14-methyl-3-oxo-hexa-decanoyl-ACP + H+ + NADPH <-> 14-methyl-3-hydroxy-hexa-decanoyl-ACP + NADP+ in the cytosol. 14-methyl-3-oxo-hexa-decanoyl-ACPNADP+ oxidoreductase (EC 1.1.1.100), encoded by g.2752.peg.527 or g.2752.peg.10.
- 14-methyl-3-hydroxy-hexa-decanoyl-ACP -> 14-methyl-trans-hexa-dec-2-enoyl-ACP + H2O in the cytosol. 14-methyl-3-hydroxy-hexa-decanoyl-ACP hydro-lyase (EC 4.2.1.59), no gene assigned.
- 14-methyl-trans-hexa-dec-2-enoyl-ACP + H+ + NADPH -> 14-methyl-hexa-decanoyl-ACP + NADP+ in the cytosol. 14mtpalm2eACP[c][e]:nad[c]P+ oxidoreductase (A-specific) (EC 1.3.1.10), no gene assigned.
- 2-Methylprop-2-enoyl-CoA + H2O -> (S)-3-Hydroxyisobutyryl-CoA in the cytosol. 3-hydroxyacyl-CoA dehydratase (3-hydroxyisobutyryl-CoA) (EC 4.2.1.17), encoded by g.2752.peg.1431 or g.2752.peg.1566 or g.2752.peg.1455.
- 2-methylcrotonoyl-CoA(4-) + H2O <-> (2S,3S)-3-hydroxy-2-methylbutanoyl-CoA(4-) in the cytosol. 2-Methylprop-2-enoyl-CoA (2-Methylbut-2-enoyl-CoA) (EC 4.2.1.17), encoded by (g.2752.peg.1566 or g.2752.peg.1455 or g.2752.peg.1431) or g.2752.peg.1536.
- (2S,3S)-3-hydroxy-2-methylbutanoyl-CoA(4-) + NAD+ <-> 2-methylacetoacetyl-CoA(4-) + H+ + NADH in the cytosol. 3-hydroxyacyl-CoA dehydrogenase (2-Methylacetoacetyl-CoA) (EC 1.1.1.35), encoded by (g.2752.peg.1536 and (g.2752.peg.798 or g.2752.peg.1536)) or (g.2752.peg.798 or g.2752.peg.1536).
- ATP + CoA + tetradecanoate (n-C14:0) <-> AMP + Diphosphate + Tetradecanoyl-CoA (n-C14:0CoA) in the cytosol. fatty-acid--CoA ligase (tetradecanoate), encoded by g.2752.peg.1163 or g.2752.peg.1913 or g.2752.peg.361.
- ATP + CoA + Hexadecanoate (n-C16:0) -> AMP + Palmitoyl-CoA (n-C16:0CoA) + Diphosphate in the cytosol. C160 Fatty Acid Activation (EC 6.2.1.3), encoded by g.2752.peg.361 or g.2752.peg.1913 or g.2752.peg.1163.
- ATP + CoA + Hexadecenoate (n-C16:1) <-> AMP + Hexadecenoyl-CoA (n-C16:1CoA) + Diphosphate in the cytosol. Fatty-Acid- Coenzyme A Ligase (Hexadecenoate), encoded by g.2752.peg.1163 or g.2752.peg.1913 or g.2752.peg.361.
- ATP + CoA + octadecanoate (n-C18:0) -> AMP + Diphosphate + Stearoyl-CoA (n-C18:0CoA) in the cytosol. C180 Fatty Acid Activation (EC 6.2.1.3), encoded by g.2752.peg.1913 or g.2752.peg.1163 or g.2752.peg.361.
- ATP + CoA + octadecenoate (n-C18:1) -> AMP + Octadecenoyl-CoA (n-C18:1CoA) + Diphosphate in the cytosol. C181 Fatty Acid Activation (EC 6.2.1.3), encoded by g.2752.peg.361 or g.2752.peg.1913 or g.2752.peg.1163.
- ATP + CoA + Fatty acid (Anteiso-C15:0) <-> fa4coa,Anteiso-C15:0 CoA Anteisopentadecanoyl-CoA + AMP + Diphosphate in the cytosol. fatty-acid--CoA ligase (ANTEISO15) (EC 6.2.1.3), encoded by g.2752.peg.1913 or g.2752.peg.1163 or g.2752.peg.361.
- ATP + CoA + Fatty acid (Anteiso-C17:0) <-> fa12coa,Anteiso-C17:0 CoA Anteisoheptadecanoyl-CoA + AMP + Diphosphate in the cytosol. fatty-acid--CoA ligase (ANTEISO17) (EC 6.2.1.3), encoded by g.2752.peg.1913 or g.2752.peg.1163 or g.2752.peg.361.
- ATP + CoA + Fatty acid (Iso-C14:0) <-> AMP + fa1coa,Iso-C14:0 CoA Isotetradecanoyl-CoA + Diphosphate in the cytosol. fatty-acid--CoA ligase (ISO14) (EC 6.2.1.3), encoded by g.2752.peg.1913 or g.2752.peg.1163 or g.2752.peg.361.
- ATP + CoA + Fatty acid (Iso-C15:0) <-> AMP + fa3coa,Iso-C15:0 CoA Isopentadecanoyl-CoA + Diphosphate in the cytosol. fatty-acid--CoA ligase (ISO15) (EC 6.2.1.3), encoded by g.2752.peg.361 or g.2752.peg.1163 or g.2752.peg.1913.
- ATP + CoA + Fatty acid (iso-C16:0) <-> AMP + fa6coa,Iso-C16:0 CoA Isohexadecanoyl-CoA + Diphosphate in the cytosol. fatty-acid--CoA ligase (ISO16) (EC 6.2.1.3), encoded by g.2752.peg.361 or g.2752.peg.1913 or g.2752.peg.1163.
- ATP + CoA + Fatty acid (Iso-C17:0) <-> AMP + fa11coa, Iso-C17:0 CoA Isoheptadecanoyl-CoA + Diphosphate in the cytosol. fatty-acid--CoA ligase (ISO17) (EC 6.2.1.3), encoded by g.2752.peg.1913 or g.2752.peg.1163 or g.2752.peg.361.
- Acetoacetyl-CoA + H+ + NADH <-> (S)-3-hydroxybutanoyl-CoA(4-) + NAD+ in the cytosol. 3-hydroxyacyl-CoA dehydrogenase (acetoacetyl-CoA) (EC 1.1.1.35), encoded by (g.2752.peg.1536 and (g.2752.peg.798 or g.2752.peg.1536)) or (g.2752.peg.798 or g.2752.peg.1536).
- (S)-3-hydroxybutanoyl-CoA(4-) <-> crotonoyl-CoA(4-) + H2O in the cytosol. 3-hydroxyacyl-CoA dehydratase (3-hydroxybutanoyl-CoA) (EC 4.2.1.17), encoded by g.2752.peg.1566 or g.2752.peg.1455 or g.2752.peg.1431.
- 3-Oxohexanoyl-CoA + H+ + NADH <-> (S)-3-Hydroxyhexanoyl-CoA + NAD+ in the cytosol. 3-hydroxyacyl-CoA dehydrogenase (3-oxohexanoyl-CoA) (EC 1.1.1.35), encoded by (g.2752.peg.1536 and (g.2752.peg.798 or g.2752.peg.1536)) or (g.2752.peg.798 or g.2752.peg.1536).
- 3-Oxooctanoyl-CoA + H+ + NADH <-> (S)-3-Hydroxyoctanoyl-CoA + NAD+ in the cytosol. 3-hydroxyacyl-CoA dehydrogenase (3-oxooctanoyl-CoA) (EC 1.1.1.35), encoded by ((g.2752.peg.1536 or g.2752.peg.798) and g.2752.peg.1536) or (g.2752.peg.1536 or g.2752.peg.798).
- (S)-3-Hydroxyoctanoyl-CoA <-> H2O + trans-Oct-2-enoyl-CoA in the cytosol. 3-hydroxyacyl-CoA dehydratase (3-hydroxyoctanoyl-CoA) (EC 4.2.1.17), encoded by g.2752.peg.1431 or g.2752.peg.1566 or g.2752.peg.1455.
- 3-Oxodecanoyl-CoA + H+ + NADH <-> (S)-3-Hydroxydecanoyl-CoA + NAD+ in the cytosol. 3-hydroxyacyl-CoA dehydrogenase (3-oxodecanoyl-CoA) (EC 1.1.1.35), encoded by (g.2752.peg.1536 and (g.2752.peg.798 or g.2752.peg.1536)) or (g.2752.peg.1536 or g.2752.peg.798).
- (S)-3-Hydroxydecanoyl-CoA <-> trans-Dec-2-enoyl-CoA + H2O in the cytosol. 3-hydroxyacyl-CoA dehydratase (3-hydroxydecanoyl-CoA) (EC 4.2.1.17), encoded by g.2752.peg.1431 or g.2752.peg.1455 or g.2752.peg.1566.
- 3-Oxododecanoyl-CoA + H+ + NADH <-> (S)-3-Hydroxydodecanoyl-CoA + NAD+ in the cytosol. 3-hydroxyacyl-CoA dehydrogenase (3-oxododecanoyl-CoA) (EC 1.1.1.35), encoded by (g.2752.peg.1536 and (g.2752.peg.798 or g.2752.peg.1536)) or (g.2752.peg.798 or g.2752.peg.1536).
- (S)-3-Hydroxydodecanoyl-CoA <-> trans-Dodec-2-enoyl-CoA + H2O in the cytosol. 3-hydroxyacyl-CoA dehydratase (3-hydroxydodecanoyl-CoA) (EC 4.2.1.17), encoded by g.2752.peg.1455 or g.2752.peg.1566 or g.2752.peg.1431.
- 3-Oxotetradecanoyl-CoA + H+ + NADH <-> (S)-3-Hydroxytetradecanoyl-CoA + NAD+ in the cytosol. 3-hydroxyacyl-CoA dehydrogenase (3-oxotetradecanoyl-CoA) (EC 1.1.1.35), encoded by (g.2752.peg.1536 and (g.2752.peg.1536 or g.2752.peg.798)) or (g.2752.peg.798 or g.2752.peg.1536).
- (S)-3-Hydroxytetradecanoyl-CoA <-> H2O + trans-Tetradec-2-enoyl-CoA in the cytosol. 3-hydroxyacyl-CoA dehydratase (3-hydroxytetradecanoyl-CoA) (EC 4.2.1.17), encoded by g.2752.peg.1431 or g.2752.peg.1566 or g.2752.peg.1455.
- 3-oxopalmitoyl-CoA(4-) + H+ + NADH <-> (S)-3-Hydroxyhexadecanoyl-CoA + NAD+ in the cytosol. 3-hydroxyacyl-CoA dehydrogenase (3-oxohexadecanoyl-CoA) (EC 1.1.1.35), encoded by ((g.2752.peg.798 or g.2752.peg.1536) and g.2752.peg.1536) or (g.2752.peg.798 or g.2752.peg.1536).
- (S)-3-Hydroxyhexadecanoyl-CoA <-> H2O + trans-Hexadec-2-enoyl-CoA in the cytosol. 3-hydroxyacyl-CoA dehydratase (3-hydroxyhexadecanoyl-CoA) (EC 4.2.1.17), encoded by g.2752.peg.1455 or g.2752.peg.1566 or g.2752.peg.1431.
- (3S)-3-Hydroxyadipyl-CoA + NAD+ -> H+ + NADH + 3-Oxoadipyl-CoA in the cytosol. 3-hydroxyadipyl-CoA dehydrogenase (NADH) (EC 1.1.1.35), encoded by (g.2752.peg.1536 and (g.2752.peg.1536 or g.2752.peg.798)) or (g.2752.peg.798 or g.2752.peg.1536).

Subsystem: Fatty acid synthesis